GCA_029023785.1 (dienerlab/2026_strain_course): fatty acid salvage
Organism: an organism or community that the file does not name
52 reactions and 1 gene.

1. Succinyl-CoA:acetyl-CoA C-acyltransferase, EC 2.3.1.16, 2.3.1.9
   CoA + 3-Oxoadipyl-CoA => Acetyl-CoA + Succinyl-CoA  (cytosol)
   Genes: CP118955_1_1578

2. acetyl-CoA:propanoyl-CoA 2-C-acetyltransferase, EC 2.3.1.16, 2.3.1.9
   Acetyl-CoA + Propionyl-CoA <=> CoA + 2-Methylacetoacetyl-CoA  (cytosol)
   Genes: CP118955_1_1578

3. butanoyl-CoA:acetyl-CoA C-butanoyltransferase, EC 2.3.1.16, 2.3.1.9
   Acetyl-CoA + Butyryl-CoA <=> CoA + 3-Oxohexanoyl-CoA  (cytosol)
   Genes: CP118955_1_1578

4. Octanoyl-CoA:acetyl-CoA C-acyltransferase, EC 2.3.1.16, 2.3.1.9
   Acetyl-CoA + Octanoyl-CoA <=> CoA + 3-Oxodecanoyl-CoA  (cytosol)
   Genes: CP118955_1_1578

5. myristoyl-CoA:acetylCoA C-myristoyltransferase, EC 2.3.1.16, 2.3.1.9
   Acetyl-CoA + Myristoyl-CoA <=> CoA + 3-Oxopalmitoyl-CoA  (cytosol)
   Genes: CP118955_1_1578

6. Decanoyl-CoA:acetyl-CoA C-acyltransferase, EC 2.3.1.16, 2.3.1.9
   Acetyl-CoA + Decanoyl-CoA <=> CoA + 3-Oxododecanoyl-CoA  (cytosol)
   Genes: CP118955_1_1578

7. Hexanoyl-CoA:acetyl-CoA C-acyltransferase, EC 2.3.1.16, 2.3.1.9
   Acetyl-CoA + Hexanoyl-CoA <=> CoA + 3-Oxooctanoyl-CoA  (cytosol)
   Genes: CP118955_1_1578

8. rxn03796, EC 2.3.1.16, 2.3.1.9
   CoA + Benzoyl acetyl-CoA <=> H+ + Acetyl-CoA + Benzoyl-CoA  (cytosol)
   Genes: CP118955_1_1578

9. Acyl-CoA:acetyl-CoA C-acyltransferase, EC 2.3.1.16, 2.3.1.9
   Acetyl-CoA + Acyl-CoA <=> CoA + 3-Oxoacyl-CoA  (cytosol)
   Genes: CP118955_1_1578

10. Lauroyl-CoA:acetyl-CoA C-acyltransferase, EC 2.3.1.16, 2.3.1.9
   Acetyl-CoA + Lauroyl-CoA <=> CoA + 3-Oxotetradecanoyl-CoA  (cytosol)
   Genes: CP118955_1_1578

11. rxn07681, EC 2.3.1.16, 2.3.1.9
   Acetyl-CoA + OPC6-CoA <=> CoA + 3-Oxo-OPC8-CoA  (cytosol)
   Genes: CP118955_1_1578

12. rxn07685, EC 2.3.1.16, 2.3.1.9
   Acetyl-CoA + OPC4-CoA <=> CoA + 3-Oxo-OPC6-CoA  (cytosol)
   Genes: CP118955_1_1578

13. rxn07689, EC 2.3.1.16, 2.3.1.9
   Acetyl-CoA + (+)-7-Isojasmonic acid CoA <=> CoA + 3-Oxo-OPC4-CoA  (cytosol)
   Genes: CP118955_1_1578

14. rxn07727, EC 2.3.1.16, 2.3.1.9
   Acetyl-CoA + (4Z,7Z,10Z,13Z,16Z,19Z)-Docosahexaenoyl-CoA <=> CoA + (6Z,9Z,12Z,15Z,18Z,21Z)-3-Oxotetracosahexa-6,9,12,15,18,21-enoyl-CoA  (cytosol)
   Genes: CP118955_1_1578

15. rxn07743, EC 2.3.1.16, 2.3.1.9
   Acetyl-CoA + (4Z,7Z,10Z,13Z,16Z)-Docosapentaenoyl-CoA <=> CoA + (6Z,9Z,12Z,15Z,18Z)-3-Oxotetracosapenta-6,9,12,15,18-enoyl-CoA  (cytosol)
   Genes: CP118955_1_1578

16. 7-methyl-3-oxo-6-octenoyl-CoA:acetyl-CoA C-acyltransferase, EC 2.3.1.16, 2.3.1.9
   CoA + 7-Methyl-3-oxo-6-octenoyl-CoA <=> Acetyl-CoA + 5-Methylhex-4-enoyl-CoA  (cytosol)
   Genes: CP118955_1_1578

17. 3-methylcrotonyl-CoA:acetyl-CoA C-acyltransferase, EC 2.3.1.16, 2.3.1.9
   CoA + 5-Methyl-3-oxo-4-hexenoyl-CoA <=> H+ + Acetyl-CoA + Dimethylacryloyl-CoA  (cytosol)
   Genes: CP118955_1_1578

18. Butanoate:CoA ligase (AMP-forming), EC 6.2.1.2, 6.2.1.3
   ATP + CoA + Butyrate => PPi + H+ + AMP + Butyryl-CoA  (cytosol)

19. Palmitate:CoA ligase (AMP-forming), EC 6.2.1.2, 6.2.1.3
   ATP + CoA + Palmitate => PPi + H+ + AMP + Palmitoyl-CoA  (cytosol)

20. acetyl-CoA C-acyltransferase, putative / 3-ketoacyl-CoA thiolase, putative, EC 2.3.1.16, 2.3.1.9
   CoA + 3alpha,7alpha-Dihydroxy-5beta-24-oxocholestanoyl-CoA => Propionyl-CoA + Chenodeoxyglycocholoyl-CoA  (cytosol)
   Genes: CP118955_1_1578

21. FACOAL140(ISO), EC 6.2.1.2, 6.2.1.3
   ATP + CoA + fa1 => PPi + AMP + fa1coa  (cytosol)

22. FACOAL150(anteiso), EC 6.2.1.2, 6.2.1.3
   ATP + CoA + fa4 => PPi + AMP + fa4coa  (cytosol)

23. FACOAL150(ISO), EC 6.2.1.2, 6.2.1.3
   ATP + CoA + fa3 => PPi + AMP + fa3coa  (cytosol)

24. FACOAL160(ISO), EC 6.2.1.2, 6.2.1.3
   ATP + CoA + fa6 => PPi + AMP + fa6coa  (cytosol)

25. FACOAL170(anteiso), EC 6.2.1.2, 6.2.1.3
   ATP + CoA + fa12 => PPi + AMP + fa12coa  (cytosol)

26. FACOAL170(ISO), EC 6.2.1.2, 6.2.1.3
   ATP + CoA + fa11 => PPi + AMP + fa11coa  (cytosol)

27. acyl-coenzyme A ligase, EC 6.2.1.2, 6.2.1.3
   ATP + CoA + Myristic acid => PPi + H+ + AMP + Myristoyl-CoA  (cytosol)

28. fatty-acid-CoA ligase (decanoate transport via vectoral Co-A coupling), EC 6.2.1.2, 6.2.1.3
   ATP [cytosol] + CoA [cytosol] + H+ [extracellular space] + Decanoate [extracellular space] => PPi [cytosol] + 2 H+ [cytosol] + AMP [cytosol] + Decanoyl-CoA [cytosol]

29. fatty-acid-CoA ligase (dodecanoate transport via vectoral Co-A coupling), EC 6.2.1.2, 6.2.1.3
   ATP [cytosol] + CoA [cytosol] + H+ [extracellular space] + ddca [extracellular space] => PPi [cytosol] + 2 H+ [cytosol] + AMP [cytosol] + Lauroyl-CoA [cytosol]

30. fatty-acid-CoA ligase (tetradecanoate transport via vectoral Co-A coupling), EC 6.2.1.2, 6.2.1.3
   ATP [cytosol] + CoA [cytosol] + H+ [extracellular space] + Myristic acid [extracellular space] => PPi [cytosol] + 2 H+ [cytosol] + AMP [cytosol] + Myristoyl-CoA [cytosol]

31. fatty-acid-CoA ligase (tetradecenoate transport via vectoral Co-A coupling), EC 6.2.1.2, 6.2.1.3
   ATP [cytosol] + CoA [cytosol] + H+ [extracellular space] + tetradecenoate [extracellular space] => PPi [cytosol] + H+ [cytosol] + AMP [cytosol] + Tetradecenoyl-CoA [cytosol]

32. fatty-acid-CoA ligase (hexadecanoate transport via vectoral Co-A coupling), EC 6.2.1.2, 6.2.1.3
   ATP [cytosol] + CoA [cytosol] + H+ [extracellular space] + Palmitate [extracellular space] => PPi [cytosol] + 2 H+ [cytosol] + AMP [cytosol] + Palmitoyl-CoA [cytosol]

33. fatty-acid-CoA ligase (hexadecenoate transport via vectoral Co-A coupling), EC 6.2.1.2, 6.2.1.3
   ATP [cytosol] + CoA [cytosol] + H+ [extracellular space] + hexadecenoate [extracellular space] => PPi [cytosol] + H+ [cytosol] + AMP [cytosol] + Hexadecenoyl-CoA [cytosol]

34. fatty-acid-CoA ligase (octadecanoate transport via vectoral Co-A coupling), EC 6.2.1.2, 6.2.1.3
   ATP [cytosol] + CoA [cytosol] + H+ [extracellular space] + ocdca [extracellular space] => PPi [cytosol] + 2 H+ [cytosol] + AMP [cytosol] + strcoa [cytosol]

35. fatty-acid-CoA ligase (octadecenoate transport via vectoral Co-A coupling), EC 6.2.1.2, 6.2.1.3
   ATP [cytosol] + CoA [cytosol] + H+ [extracellular space] + octadecenoate [extracellular space] => PPi [cytosol] + H+ [cytosol] + AMP [cytosol] + Octadecenoyl-CoA [cytosol]

36. fatty-acid-CoA ligase (hexanoate transport via vectoral Co-A coupling), EC 6.2.1.2, 6.2.1.3
   ATP [cytosol] + CoA [cytosol] + H+ [extracellular space] + Hexanoate [extracellular space] => PPi [cytosol] + 2 H+ [cytosol] + AMP [cytosol] + Hexanoyl-CoA [cytosol]

37. fatty-acid-CoA ligase (octanoate transport via vectoral Co-A coupling), EC 6.2.1.2, 6.2.1.3
   ATP [cytosol] + CoA [cytosol] + H+ [extracellular space] + octanoate [extracellular space] => PPi [cytosol] + 2 H+ [cytosol] + AMP [cytosol] + Octanoyl-CoA [cytosol]

38. 3-ketoacyl-CoA thiolase, EC 2.3.1.16, 2.3.1.9
   CoA + 3-Oxostearoyl-CoA => H+ + Acetyl-CoA + Palmitoyl-CoA  (cytosol)
   Genes: CP118955_1_1578

39. octanoyl-CoA ligase, EC 6.2.1.2, 6.2.1.3
   ATP + CoA + octanoate => PPi + H+ + AMP + Octanoyl-CoA  (cytosol)

40. fatty-acid--CoA ligase (octadecynoate), EC 6.2.1.2, 6.2.1.3
   ATP + CoA + octadecynoate => PPi + AMP + Octadecynoyl-CoA  (cytosol)

41. acyl-coenzyme A ligase, EC 6.2.1.2, 6.2.1.3
   ATP + CoA + ocdca => PPi + H+ + AMP + strcoa  (cytosol)

42. acyl-coenzyme A ligase, EC 6.2.1.2, 6.2.1.3
   ATP + CoA + ddca => PPi + H+ + AMP + Lauroyl-CoA  (cytosol)

43. fatty-acid--CoA ligase (decanoate), peroxisomal, EC 6.2.1.2, 6.2.1.3
   ATP + CoA + Decanoate => PPi + H+ + AMP + Decanoyl-CoA  (cytosol)

44. fatty-acid--CoA ligase (Iso-C16:1), EC 6.2.1.2, 6.2.1.3
   ATP + CoA + Fatty acid (Iso-C16:1) <=> PPi + H+ + AMP + Iso-C16:1 CoA  (cytosol)

45. fatty-acid--CoA ligase (anteiso-C17:1), EC 6.2.1.2, 6.2.1.3
   ATP + CoA + Fatty acid (Anteiso-C17:1) <=> PPi + H+ + AMP + Anteiso-C17:1 CoA  (cytosol)

46. fatty-acid--CoA ligase (Iso-C17:1), EC 6.2.1.2, 6.2.1.3
   ATP + CoA + Fatty acid (Iso-C17:1) <=> PPi + H+ + AMP + Iso-C17:1 CoA  (cytosol)

47. fatty-acid--CoA ligase (Iso-C14:0), EC 6.2.1.2, 6.2.1.3
   ATP + CoA + fa1 => PPi + AMP + Iso-C14:0 CoA  (cytosol)

48. fatty-acid--CoA ligase (anteiso-C15:0), EC 6.2.1.2, 6.2.1.3
   ATP + CoA + fa4 => PPi + AMP + Anteiso-C15:0 CoA  (cytosol)

49. fatty-acid--CoA ligase (Iso-C15:0), EC 6.2.1.2, 6.2.1.3
   ATP + CoA + fa3 => PPi + AMP + Iso-C15:0 CoA  (cytosol)

50. fatty-acid--CoA ligase (Iso-C16:0), EC 6.2.1.2, 6.2.1.3
   ATP + CoA + fa6 => PPi + AMP + Iso-C16:0 CoA  (cytosol)

51. fatty-acid--CoA ligase (Iso-C17:0), EC 6.2.1.2, 6.2.1.3
   ATP + CoA + fa11 => PPi + AMP + Iso-C17:0 CoA  (cytosol)

52. acyl coa transferase (c18:1(c9)), EC 6.2.1.2, 6.2.1.3
   ATP + CoA + Oleate => PPi + H+ + AMP + cis-octadec-9-enoyl-coa  (cytosol)